Bifidobacterium longum NCC2705 (yash-yadav-official/Community_FastSL): Starch and sucrose metabolism
Organism: Bifidobacterium longum NCC2705
11 reactions and 11 genes.

reaction | equation | compartment | EC | gene rule | PMID
Amylomaltase (maltotriose) | Maltose + maltotriose => D-glucose + Maltotetraose | cytoplasm | 2.4.1.25 | 206672.9.peg.1267 or 206672.9.peg.1627 | -
beta-glucosidase (methyl-alpha-D-glucoside) | H2O + alpha-Methyl-D-glucoside <=> D-glucose + methanol | cytoplasm | 3.2.1.21 | 206672.9.peg.1817 and 206672.9.peg.1818 | -
beta-glucosidase | H2O + beta-Methylglucoside <=> D-glucose + methanol | cytoplasm | 3.2.1.21 | 206672.9.peg.1817 and 206672.9.peg.1818 | -
Amylomaltase (maltotetraose) | Maltose + Maltotetraose => D-glucose + maltopentaose | cytoplasm | 2.4.1.25 | 206672.9.peg.1267 or 206672.9.peg.1627 | -
Amylomaltase (maltopentaose) | Maltose + maltopentaose => D-glucose + Maltohexaose | cytoplasm | 2.4.1.25 | 206672.9.peg.1267 or 206672.9.peg.1627 | -
Amylomaltase (maltohexaose) | Maltose + Maltohexaose => D-glucose + maltoheptaose | cytoplasm | 2.4.1.25 | 206672.9.peg.1267 or 206672.9.peg.1627 | -
1,4-beta-D-Glucan glucohydrolase | cellobiose + H2O => 2 D-glucose | cytoplasm | 3.2.1.21 | 206672.9.peg.1817 and 206672.9.peg.1818 | -
1,4-beta-D-Glucan glucohydrolase, reversible | cellobiose + H2O <=> 2 beta D-glucose | cytoplasm | 3.2.1.21 | 206672.9.peg.1812 and 206672.9.peg.1817 and 206672.9.peg.1818 | -
beta-fructofuranosidase | H2O + Sucrose 6-phosphate => D-Fructose + D-Glucose 6-phosphate | cytoplasm | 3.2.1.26 | 206672.9.peg.112 | -
Glycogen phosphorylase | Glycogen + H+ + phosphate <=> D-Glucose 1-phosphate + glycogen(n-1) | cytoplasm | 2.4.1.1 | 206672.9.peg.1336 | -
Alpha-Glucosidase | H2O + Maltose => 2 D-glucose | cytoplasm | 3.2.1.20 | (206672.9.peg.1261 and 206672.9.peg.1262) or 206672.9.peg.1269 or 206672.9.peg.191 | -